AGORA2 Clostridium papyrosolvens C7: Glyoxylate and dicarboxylate metabolism
Organism: Clostridium papyrosolvens C7
6 reactions and 5 genes.

- glyoxylate + Water + Nicotinamide adenine dinucleotide => 2 proton + Nicotinamide adenine dinucleotide - reduced + oxalate(2-) in the cytosol. Glyoxylate Oxidase, encoded by L323_RS39765.
- 2-phosphonatoglycolate(3-) + Water => glycolate + hydrogenphosphate in the cytosol. Phosphoglycolate Phosphatase (EC 3.1.3.18), encoded by L323_RS32920.
- proton + L-tartrate => Carbon dioxide + D-glycerate in the cytosol. (R,R)-tartrate carboxy-lyase (D-glycerate-forming), irreversible, encoded by L323_RS39505 and L323_RS39505.
- L-tartrate => Water + Oxaloacetate in the cytosol. L(+)-tartrate dehydratase (EC 4.2.1.32), encoded by L323_RS32185 or L323_RS32180.
- Nicotinamide adenine dinucleotide + L-tartrate <=> proton + Nicotinamide adenine dinucleotide - reduced + Oxaloglycolate in the cytosol. tartrate dehydrogenase (EC 1.1.1.93), encoded by L323_RS39505 and L323_RS39505.
- Nicotinamide adenine dinucleotide + meso-Tartrate <=> proton + Nicotinamide adenine dinucleotide - reduced + Oxaloglycolate in the cytosol. meso-Tartaric acid:NAD+ oxidoreductase (EC 1.1.1.93), encoded by L323_RS39505 and L323_RS39505.